Shewanella_baltica_S32_bc27_testmultiplegenomes (TheMEMOLab/SalmonMicrobialGenomeAtlas_SMGA): Folate metabolism
Organism: Shewanella baltica
23 reactions and 24 genes.

- chorismate + L-glutamine => 4-amino-4-deoxychorismate + L-glutamate in the cytosol. 4-amino-4-deoxychorismate synthase (EC 2.6.1.85), encoded by Shewanella_baltica_S32_bc27__testmultiplegenomes.RAST.CDS.600 or Shewanella_baltica_S32_bc27__testmultiplegenomes.RAST.CDS.1950.
- 4-amino-4-deoxychorismate => 4-Aminobenzoate + H+ + Pyruvate in the cytosol. 4-aminobenzoate synthase (EC 4.1.3.38), encoded by Shewanella_baltica_S32_bc27__testmultiplegenomes.RAST.CDS.2559.
- 2-Amino-4-hydroxy-6-hydroxymethyl-7,8-dihydropteridine + 4-Aminobenzoate => Dihydropteroate + H2O in the cytosol. dihydropteroate synthase, encoded by Shewanella_baltica_S32_bc27__testmultiplegenomes.RAST.CDS.3434 or (Shewanella_baltica_S32_bc27__testmultiplegenomes.RAST.CDS.1190 or Shewanella_baltica_S32_bc27__testmultiplegenomes.RAST.CDS.827).
- ATP + Dihydropteroate + L-glutamate => ADP + 7,8-Dihydrofolate + H+ + phosphate in the cytosol. dihydrofolate synthase (EC 6.3.2.12, 6.3.2.17), encoded by Shewanella_baltica_S32_bc27__testmultiplegenomes.RAST.CDS.2864 and Shewanella_baltica_S32_bc27__testmultiplegenomes.RAST.CDS.2864.
- 7,8-Dihydrofolate + NADP+ <=> Folate + NADPH in the cytosol. dihydrofolate reductase, encoded by Shewanella_baltica_S32_bc27__testmultiplegenomes.RAST.CDS.679 or Shewanella_baltica_S32_bc27__testmultiplegenomes.RAST.CDS.1035.
- 7,8-Dihydrofolate + H+ + NADPH <=> NADP+ + 5,6,7,8-Tetrahydrofolate in the cytosol. Dihydrofolate Reductase (EC 1.5.1.3), encoded by Shewanella_baltica_S32_bc27__testmultiplegenomes.RAST.CDS.679 or Shewanella_baltica_S32_bc27__testmultiplegenomes.RAST.CDS.1035.
- ATP + Formate + 5,6,7,8-Tetrahydrofolate => 10-Formyltetrahydrofolate + ADP + phosphate in the cytosol. Formate-Tetrahydrofolate Ligase, encoded by Shewanella_baltica_S32_bc27__testmultiplegenomes.RAST.CDS.550.
- 10-Formyltetrahydrofolate + ATP + 4 L-glutamate => 10-formyltetrahydrofolate-[Glu](5) + ADP + 3 H2O + H+ + phosphate in the cytosol. Folylpolyglutamate Synthetase (10Fthf), encoded by Shewanella_baltica_S32_bc27__testmultiplegenomes.RAST.CDS.2864 and Shewanella_baltica_S32_bc27__testmultiplegenomes.RAST.CDS.2864.
- 10-Formyltetrahydrofolate + H2O => Formate + H+ + 5,6,7,8-Tetrahydrofolate in the cytosol. formyltetrahydrofolate deformylase (EC 3.5.1.10), encoded by Shewanella_baltica_S32_bc27__testmultiplegenomes.RAST.CDS.1466.
- N2-Formyl-N1-(5-phospho-D-ribosyl)glycinamide + 2 H+ + 5,6,7,8-Tetrahydrofolate <=> N1-(5-Phospho-D-ribosyl)glycinamide + H2O + 5,10-Methenyltetrahydrofolate in the cytosol. rxn03005, encoded by Shewanella_baltica_S32_bc27__testmultiplegenomes.RAST.CDS.1759.
- 5-formyltetrahydrofolate(2-) + H+ <=> H2O + 5,10-Methenyltetrahydrofolate in the cytosol. aminomethyltransferase, encoded by Shewanella_baltica_S32_bc27__testmultiplegenomes.RAST.CDS.3349.
- H2O + 5,10-Methenyltetrahydrofolate <=> 10-Formyltetrahydrofolate + H+ in the cytosol. Methenyltetrahydrofolate Cyclohydrolase (EC 1.5.1.15, 3.5.4.9), encoded by Shewanella_baltica_S32_bc27__testmultiplegenomes.RAST.CDS.1626.
- 5,10-Methylenetetrahydrofolate + NADP+ <=> 5,10-Methenyltetrahydrofolate + NADPH in the cytosol. Methylenetetrahydrofolate Dehydrogenase (NADP) (EC 1.5.1.5), encoded by Shewanella_baltica_S32_bc27__testmultiplegenomes.RAST.CDS.1626.
- 2-Amino-4-hydroxy-6-hydroxymethyl-7,8-dihydropteridine diphosphate + 4-Aminobenzoate => Dihydropteroate + Diphosphate in the cytosol. dihydropteroate synthase (EC 2.5.1.15), encoded by Shewanella_baltica_S32_bc27__testmultiplegenomes.RAST.CDS.3434 or (Shewanella_baltica_S32_bc27__testmultiplegenomes.RAST.CDS.1190 or Shewanella_baltica_S32_bc27__testmultiplegenomes.RAST.CDS.827).
- 7,8-dihydroneopterin 3-triphosphate(4-) + 3 H2O => Dihydroneopterin + 2 H+ + 3 phosphate in the cytosol. alkaline phosphatase (Dihydroneopterin) (EC 3.1.3.1), encoded by (Shewanella_baltica_S32_bc27__testmultiplegenomes.RAST.CDS.793 or Shewanella_baltica_S32_bc27__testmultiplegenomes.RAST.CDS.3793 or Shewanella_baltica_S32_bc27__testmultiplegenomes.RAST.CDS.3794 or Shewanella_baltica_S32_bc27__testmultiplegenomes.RAST.CDS.2476) or Shewanella_baltica_S32_bc27__testmultiplegenomes.RAST.CDS.716.
- Dihydroneopterin => 2-Amino-4-hydroxy-6-hydroxymethyl-7,8-dihydropteridine + glycolaldehyde in the cytosol. dihydroneopterin aldolase, encoded by Shewanella_baltica_S32_bc27__testmultiplegenomes.RAST.CDS.1189.
- 2-Amino-4-hydroxy-6-hydroxymethyl-7,8-dihydropteridine + ATP => 2-Amino-4-hydroxy-6-hydroxymethyl-7,8-dihydropteridine diphosphate + AMP + H+ in the cytosol. 2-amino-4-hydroxy-6-hydroxymethyldihydropteridine diphosphokinase, encoded by Shewanella_baltica_S32_bc27__testmultiplegenomes.RAST.CDS.827 or Shewanella_baltica_S32_bc27__testmultiplegenomes.RAST.CDS.1190.
- 5-formyltetrahydrofolate(2-) + ATP => ADP + 5,10-Methenyltetrahydrofolate + phosphate in the cytosol. 5-Formethyltetrahydrofolate Cyclo-Ligase (EC 6.3.3.2), encoded by Shewanella_baltica_S32_bc27__testmultiplegenomes.RAST.CDS.680.
- 5-Methyltetrahydrofolate + NADP+ <=> 2 H+ + 5,10-Methylenetetrahydrofolate + NADPH in the cytosol. methylenetetrahydrofolate reductase NADPH2, encoded by Shewanella_baltica_S32_bc27__testmultiplegenomes.RAST.CDS.3874.
- GTP + H2O => Formamidopyrimidine nucleoside triphosphate in the cytosol. GTP 7, 8-8, 9-Dihydrolase (EC 3.5.4.16), encoded by Shewanella_baltica_S32_bc27__testmultiplegenomes.RAST.CDS.397.
- Formamidopyrimidine nucleoside triphosphate + H2O => 2,5-Diaminopyrimidine nucleoside triphosphate + Formate + H+ in the cytosol. Formamidopyrimidine Nucleoside Triphosphate 7, 8-8, 9-Dihydrolase (EC 3.5.4.16), encoded by Shewanella_baltica_S32_bc27__testmultiplegenomes.RAST.CDS.397.
- 2,5-Diaminopyrimidine nucleoside triphosphate => 2,5-Diamino-6-(5-triphosphoryl-3,4-trihydroxy-2-oxopentyl)- amino-4-oxopyrimidine in the cytosol. GTP 7, 8-8, 9-Dihydrolase (EC 3.5.4.16), encoded by Shewanella_baltica_S32_bc27__testmultiplegenomes.RAST.CDS.397.
- 7,8-dihydroneopterin 3-triphosphate(4-) + H2O => 2,5-Diamino-6-(5-triphosphoryl-3,4-trihydroxy-2-oxopentyl)- amino-4-oxopyrimidine in the cytosol. 2-Amino-4-Hydroxy-6- (Erythro-1, 2, 3-Trihydroxypropyl) Dihydropteridine Triphosphate 7, 8-8, 9-Dihydrolase (EC 3.5.4.16), encoded by Shewanella_baltica_S32_bc27__testmultiplegenomes.RAST.CDS.2565 or Shewanella_baltica_S32_bc27__testmultiplegenomes.RAST.CDS.397.